Cardiolipin Biosynthesis CL(i-12:0/i-12:0/i-17:0/22:0) (SMP0431575)

Organism: Mus musculus
Category: Metabolite Pathway / Metabolic

Description:
Cardiolipin (CL) is an important component of the inner mitochondrial membrane where it constitutes about 20% of the total lipid composition. It is essential for the optimal function of numerous enzymes that are involved in mitochondrial energy metabolism (Wikipedia). Cardiolipin biosynthesis occurs mainly in the mitochondria, but there also exists an alternative synthesis route for CDP-diacylglycerol that takes place in the endoplasmic reticulum. This second route may supplement this pathway. All membrane-localized enzymes are coloured dark green in the image. First, dihydroxyacetone phosphate (or glycerone phosphate) from glycolysis is used by the cytosolic enzyme glycerol-3-phosphate dehydrogenase [NAD(+)] to synthesize sn-glycerol 3-phosphate. Second, the mitochondrial outer membrane enzyme glycerol-3-phosphate acyltransferase esterifies an acyl-group to the sn-1 position of sn-glycerol 3-phosphate to form 1-acyl-sn-glycerol 3-phosphate (lysophosphatidic acid or LPA). Third, the enzyme 1-acyl-sn-glycerol-3-phosphate acyltransferase converts LPA into phosphatidic acid (PA or 1,2-diacyl-sn-glycerol 3-phosphate) by esterifying an acyl-group to the sn-2 position of the glycerol backbone. PA is then transferred to the inner mitochondrial membrane to continue cardiolipin synthesis. Fourth, magnesium-dependent phosphatidate cytidylyltransferase catalyzes the conversion of PA into CDP-diacylglycerol. Fifth, CDP-diacylglycerol--glycerol-3-phosphate 3-phosphatidyltransferase synthesizes phosphatidylglycerophosphate (PGP). Sixth, phosphatidylglycerophosphatase and protein-tyrosine phosphatase dephosphorylates PGP to form phosphatidylglycerol (PG). Last, cardiolipin synthase catalyzes the synthesis of cardiolipin by transferring a phosphatidyl group from a second CDP-diacylglycerol to PG. It requires a divalent metal cation cofactor.

Proteins:
Glycerol-3-phosphate dehydrogenase [NAD(+)], cytoplasmic (Gpd1, P13707); Glycerol-3-phosphate dehydrogenase [NAD(+)], cytoplasmic (Gpd1, Q5DTS5); 1-Acyl-sn-glycerol-3-phosphate acyltransferase epsilon (Agpat5, Q9D1E8); 1-acyl-sn-glycerol-3-phosphate acyltransferase epsilon (Agpat5, Q8CGN6); Phosphatidate cytidylyltransferase 2 (Cds2, Q99L43); Phosphatidate cytidylyltransferase 2 (Cds2, Q6NSU1); CDP-diacylglycerol--glycerol-3-phosphate 3-phosphatidyltransferase, mitochondrial (Pgs1, Q8BHF7); CDP-diacylglycerol--glycerol-3-phosphate 3-phosphatidyltransferase, mitochondrial (Pgs1, Q8R4R7); Phosphatidylglycerophosphatase and protein-tyrosine phosphatase 1 (Ptpmt1, Q66GT5); Phosphatidylglycerophosphatase and protein-tyrosine phosphatase 1 (Ptpmt1, Q9D622); Glycerol-3-phosphate acyltransferase; Cardiolipin synthase

Genes in the diagram:
Gpam, Crls1

Metabolites:
CDP-DG(i-12:0/i-12:0); Coenzyme A; Cytidine monophosphate; Cytidine triphosphate; Dihydroxyacetone phosphate; Glycerol 3-phosphate; Hydrogen Ion; Isododecanoyl-CoA; LysoPA(i-12:0/0:0); NAD; NADH; PA(i-12:0/i-12:0); PG(16:0/16:0); PGP(i-12:0/i-12:0); Phosphate; Pyrophosphate; Water

Reactions among these elements:
1. Dihydroxyacetone phosphate + NADH => Glycerol 3-phosphate + NAD; enzyme: Glycerol-3-phosphate dehydrogenase [NAD(+)], cytoplasmic (Gpd1)
2. Isododecanoyl-CoA + Glycerol 3-phosphate => Coenzyme A + LysoPA(i-12:0/0:0); enzyme: Glycerol-3-phosphate acyltransferase
3. LysoPA(i-12:0/0:0) + Isododecanoyl-CoA => PA(i-12:0/i-12:0) + Coenzyme A; enzyme: 1-Acyl-sn-glycerol-3-phosphate acyltransferase epsilon
4. Cytidine triphosphate + PA(i-12:0/i-12:0) => Pyrophosphate + CDP-DG(i-12:0/i-12:0); enzyme: Phosphatidate cytidylyltransferase 2
5. CDP-DG(i-12:0/i-12:0) + Glycerol 3-phosphate => PGP(i-12:0/i-12:0) + Cytidine monophosphate; enzyme: CDP-diacylglycerol--glycerol-3-phosphate 3-phosphatidyltransferase, mitochondrial

References:
PMID 3027100, PMID 3755721, PMID 3015943, PMID 1721057, PMID 16682971, PMID 16141072